One subsystem of 16bestgem Phaeodactylum tricornutum, a genome-scale metabolic model of Phaeodactylum tricornutum: 3 reactions and 2 genes.

- 5'-deoxyadenosine + H2O => 5-deoxy-D-ribose + adenine in the cytosol. 5'-deoxyadenosine nuclosidase, encoded by PHATRDRAFT_14626.
- ATP + 5-deoxy-D-ribose => ADP + 5-deoxy-α-D-ribose 1-phosphate + H+ in the cytosol. RXN-21317, encoded by PHATRDRAFT_23811.
- 5-deoxy-α-D-ribose 1-phosphate <=> 5-deoxy-D-ribulose 1-phosphate in the cytosol. RXN-21315, encoded by PHATRDRAFT_23811.

Genes: PHATRDRAFT_23811, PHATRDRAFT_14626

Subsystem: 5'-deoxyadenosine degradation II